One subsystem of MegaModel for ASV00001 from 2 GCFs (ModelSEED/ProjectNotebooks), a genome-scale metabolic model of an organism or community that the file does not name: 7 reactions and 11 genes.
The model file names no subsystems; reactions are grouped by the subsystem or pathway that their identifiers have in BiGG, VMH, KEGG or MetaCyc, so a group may be only a fragment of its pathway.

1. diaminopimelate epimerase, EC 5.1.1.7
   LL-2,6-Diaminoheptanedioate <-> meso-2,6-Diaminoheptanedioate  (cytosol)
   Genes: ADH70_RS23920 or ADH70_RS22195

2. diaminopimelate decarboxylase, EC 4.1.1.20
   meso-2,6-Diaminoheptanedioate + proton -> L-lysine + Carbon dioxide  (cytosol)
   Genes: ADH70_RS01460 or ADH70_RS10755 or ADH70_RS05530

3. Lysine 2,3-aminomutase (EC 5.4.3.2)
   L-lysine <-> (3S)-3,6-Diaminohexanoate  (cytosol)
   Genes: ADH70_RS16100

4. homoserine dehydrogenase (NADPH), EC 1.1.1.3
   L-homoserine + Nicotinamide adenine dinucleotide phosphate <-> L-Aspartate 4-semialdehyde + proton + Nicotinamide adenine dinucleotide phosphate - reduced  (cytosol)
   Genes: ADH70_RS08690 or ADH70_RS21450

5. aspartate-semialdehyde dehydrogenase, EC 1.2.1.11
   L-Aspartate 4-semialdehyde + Nicotinamide adenine dinucleotide phosphate + hydrogenphosphate <-> 4-Phospho-L-aspartate + proton + Nicotinamide adenine dinucleotide phosphate - reduced  (cytosol)
   Genes: ADH70_RS02740

6. succinyldiaminopimelate transaminase, EC 2.6.1.17
   N-Succinyl-LL-2,6-diaminoheptanedioate + 2-Oxoglutarate <-> N-Succinyl-2-L-amino-6-oxoheptanedioate + L-glutamate  (cytosol)
   Genes: ADH70_RS11955

7. Threonine Synthase, EC 4.2.3.1
   O-phosphonato-L-homoserine(2-) + Water -> hydrogenphosphate + L-threonine  (cytosol)
   Genes: ADH70_RS06835

Subsystem: Threonine and Lysine Metabolism